Reactions with no subsystem in Streptomyces cattleya (strain ATCC 35852 / DSM 46488 / JCM 4925 / NBRC 14057 / NRRL 8057) (part 3 of 8)
Subsystem of Path2Models BMID000000140354, a genome-scale metabolic model of Streptomyces cattleya (strain ATCC 35852 / DSM 46488 / JCM 4925 / NBRC 14057 / NRRL 8057). It holds 1010 reactions and 844 genes.

- H(+) + CO(2) + reduced ferredoxin ⇌ oxidized ferredoxin + H2O + carbon monoxide in the intracellular. MNXR57132_i (EC 1.2.7.4), no gene assigned.
- H(+) + 3-(methylthio)propionate + formate + carbon monoxide ⇌ dioxygen + 1,2-dihydroxy-3-keto-5-methylthiopentene in the intracellular. MNXR57227_i (EC 1.13.11.53), encoded by MetaCyc_GJCM_3284_MONOMER.
- 2 H(+) + dioxygen + L-tryptophan zwitterion ⇌ N-formylkynurenine in the intracellular. MNXR37809_i (EC 1.13.11.11, 1.13.11.52), encoded by MetaCyc_GJCM_3348_MONOMER.
- H2O + N-formylkynurenine ⇌ 3 H(+) + L-kynurenine zwitterion + formate in the intracellular. MNXR37029_i (EC 3.5.1.9), no gene assigned.
- 2 H(+) + H2O + dioxygen + 4-Imidazolone-5-propanoate ⇌ NH4(+) + formate + 4-oxoglutaramate in the intracellular. MNXR63351_i, no gene assigned.
- H2O + formyl-isoglutamine ⇌ formate + L-isoglutamine in the intracellular. MNXR22864_i, no gene assigned.
- H2O + GTP ⇌ H(+) + formate + 7,8-dihydroneopterin 3'-triphosphate(4-) in the intracellular. GTP 7,8-8,9-dihydrolase (EC 3.5.4.16), encoded by MetaCyc_GJCM_572_MONOMER or MetaCyc_GJCM_2663_MONOMER.
- H(+) + N(2)-formyl-N(1)-(5-phospho-D-ribosyl)glycinamide(2-) + ADP + phosphate ⇌ ATP + formate + N(1)-(5-phospho-D-ribosyl)glycinamide(1-) in the intracellular. glycinamide ribonucleotide transformylase (EC 2.1.2.-), no gene assigned.
- 3 H(+) + 5'-deoxyadenosine + formate + L-methionine zwitterion + 4-amino-2-methyl-5-phosphonatomethylpyrimidine(2-) + carbon monoxide ⇌ S-adenosyl-L-methionine + 5-amino-1-(5-phosphonato-D-ribosyl)imidazol-3-ium in the intracellular. MNXR57577_i (EC 4.1.99.17), encoded by MetaCyc_GJCM_3204_MONOMER.
- H(+) + S-adenosyl-L-homocysteine + cobalt-precorrin-3 ⇌ S-adenosyl-L-methionine + cobalt-precorrin-2 in the intracellular. MNXR37815_i (EC 2.1.1.151), encoded by MetaCyc_GJCM_7275_MONOMER.
- 4 H(+) + cobalt-precorrin-2 ⇌ precorrin-2(7-) + Co(2+) in the intracellular. MNXR63613_i (EC 4.99.1.3), no gene assigned.
- H(+) + precorrin-3A(7-) + S-adenosyl-L-homocysteine ⇌ S-adenosyl-L-methionine + precorrin-2(7-) in the intracellular. MNXR4115_i (EC 2.1.1.130), encoded by MetaCyc_GJCM_1045_MONOMER.
- N7-methylguanine527 in 16S rRNA + S-adenosyl-L-homocysteine ⇌ guanine527 in 16S rRNA + S-adenosyl-L-methionine in the intracellular. MNXR21572_i (EC 2.1.1.170), encoded by MetaCyc_GJCM_3147_MONOMER.
- H(+) + S-adenosyl-L-methionine + cobalt-precorrin-3 ⇌ S-adenosyl-L-homocysteine + cobalt-precorrin-4 in the intracellular. MNXR37816_i (EC 2.1.1.131), encoded by MetaCyc_GJCM_7275_MONOMER.
- S-adenosyl-L-homocysteine + cobalt-precorrin-5A ⇌ S-adenosyl-L-methionine + cobalt-precorrin-4 in the intracellular. MNXR37817_i (EC 2.1.1.133), encoded by MetaCyc_GJCM_7272_MONOMER or MetaCyc_GJCM_1046_MONOMER.
- 2 H(+) + precorrin-4(8-) + S-adenosyl-L-homocysteine ⇌ S-adenosyl-L-methionine + precorrin-3B in the intracellular. MNXR36765_i (EC 2.1.1.131), encoded by MetaCyc_GJCM_7275_MONOMER.
- S-adenosyl-L-homocysteine + malonyl-CoA methyl ester ⇌ S-adenosyl-L-methionine + malonyl-CoA in the intracellular. MNXR62389_i (EC 2.1.1.197), no gene assigned.
- H(+) + holo-[acyl-carrier protein] + malonyl-CoA ⇌ CoA + a malonyl-[acp] in the intracellular. MNXR62017_i (EC 2.3.1.39), encoded by MetaCyc_GJCM_1490_MONOMER or MetaCyc_GJCM_5545_MONOMER.
- a 3-oxo-glutaryl-[acp] methyl ester + CoA + CO(2) ⇌ a malonyl-[acp] + malonyl-CoA methyl ester in the intracellular. MNXR62388_i (EC 2.3.1.180), no gene assigned.
- CO(2) + an acetoacetyl-[acp] + holo-[acyl-carrier protein] ⇌ acetyl-[acyl-carrier protein] + a malonyl-[acp] in the intracellular. MNXR47463_i (EC 2.3.1.41), encoded by MetaCyc_GJCM_6182_MONOMER or MetaCyc_GJCM_6291_MONOMER or MetaCyc_GJCM_6473_MONOMER or MetaCyc_GJCM_6734_MONOMER or MetaCyc_GJCM_6965_MONOMER or MetaCyc_GJCM_7081_MONOMER or MetaCyc_GJCM_7124_MONOMER or MetaCyc_GJCM_7172_MONOMER or MetaCyc_GJCM_191_MONOMER or MetaCyc_GJCM_1491_MONOMER or MetaCyc_GJCM_1494_MONOMER or MetaCyc_GJCM_5805_MONOMER.
- CO(2) + a 3-oxoacyl-[acp] + holo-[acyl-carrier protein] ⇌ a 2,3,4-saturated fatty acyl-[acp] + a malonyl-[acp] in the intracellular. MNXR36837_i (EC 2.3.1.41), encoded by MetaCyc_GJCM_6473_MONOMER or MetaCyc_GJCM_6734_MONOMER or MetaCyc_GJCM_6965_MONOMER or MetaCyc_GJCM_7081_MONOMER or MetaCyc_GJCM_7124_MONOMER or MetaCyc_GJCM_7172_MONOMER or MetaCyc_GJCM_191_MONOMER or MetaCyc_GJCM_1491_MONOMER or MetaCyc_GJCM_5805_MONOMER.
- a 1,2-diacylglycerol-3-phosphate + holo-[acyl-carrier protein] ⇌ 1-acyl-sn-glycerol 3-phosphate + a 2,3,4-saturated fatty acyl-[acp] in the intracellular. MNXR63931_i (EC 2.3.1.51), no gene assigned.
- a 1,2-diacylglycerol-3-phosphate + holo-[acyl-carrier protein] ⇌ 1-acyl-sn-glycerol 3-phosphate + acyl-[acyl-carrier protein] in the intracellular. acyl-ACP:1-acyl-sn-glycerol-3-phosphate 2-O-acyltransferase (EC 2.3.1.51), encoded by MetaCyc_GJCM_333_MONOMER or MetaCyc_GJCM_820_MONOMER or MetaCyc_GJCM_958_MONOMER or MetaCyc_GJCM_1245_MONOMER or MetaCyc_GJCM_4433_MONOMER.
- acyl-[acyl-carrier protein] + a reduced flavodoxin + dioxygen ⇌ a 7-hydroxy-long-chain acyl-[acp]: + an oxidized flavodoxin + H2O in the intracellular. RXN-13835, no gene assigned.
- a 7,8-dihydroxy-long-chain acyl-[acp]: + dioxygen + a reduced flavodoxin ⇌ 7-oxoheptanoyl-[acyl-carrier-protein]: + an n-alkanal + 2 H2O + an oxidized flavodoxin in the intracellular. RXN-13991, no gene assigned.
- acyl-[acyl-carrier protein] + 2 a reduced flavodoxin + 3 dioxygen ⇌ a pimelyl-[acp] + an n-alkanal + 2 an oxidized flavodoxin + 3 H2O + H(+) in the intracellular. RXN-13834, no gene assigned.
- H(+) + a pimelyl-[acp] + L-alanine zwitterion ⇌ 8-amino-7-oxononanoic acid zwitterion + CO(2) + holo-[acyl-carrier protein] in the intracellular. MNXR37414_i (EC 2.3.1.47), encoded by MetaCyc_GJCM_7171_MONOMER or MetaCyc_GJCM_348_MONOMER.
- 1-palmitoyl-sn-glycerol 3-phosphate + a palmitoyl-[acp] ⇌ dipalmitoyl phosphatidate + holo-[acyl-carrier protein] in the intracellular. MNXR38007_i (EC 2.3.1.51), no gene assigned.
- a cis-Δ3-decenoyl-[acp] + a malonyl-[acp] ⇌ a 3-oxo-cis-Δ5-dodecenoyl-[acp] + CO(2) + holo-[acyl-carrier protein] in the intracellular. MNXR37931_i, encoded by MetaCyc_GJCM_6473_MONOMER or MetaCyc_GJCM_6734_MONOMER or MetaCyc_GJCM_6965_MONOMER or MetaCyc_GJCM_7081_MONOMER or MetaCyc_GJCM_7124_MONOMER or MetaCyc_GJCM_7172_MONOMER or MetaCyc_GJCM_191_MONOMER or MetaCyc_GJCM_1491_MONOMER or MetaCyc_GJCM_5659_MONOMER or MetaCyc_GJCM_5805_MONOMER.
- H(+) + a 3-oxo-cis-Δ5-dodecenoyl-[acp] + NADPH ⇌ a 3R-hydroxy cis Δ5-dodecenoyl-[acp] + NADP(+) in the intracellular. MNXR24130_i (EC 1.1.1.100), encoded by MetaCyc_GJCM_6919_MONOMER or MetaCyc_GJCM_684_MONOMER or MetaCyc_GJCM_1008_MONOMER or MetaCyc_GJCM_1388_MONOMER or MetaCyc_GJCM_3613_MONOMER or MetaCyc_GJCM_5131_MONOMER or MetaCyc_GJCM_5238_MONOMER.
- a trans-Δ3-cis-Δ5-dodecenoyl-[acp] + H2O ⇌ a 3R-hydroxy cis Δ5-dodecenoyl-[acp] in the intracellular. MNXR24131_i (EC 4.2.1.59), no gene assigned.
- H(+) + NADPH + precorrin-6A ⇌ NADP(+) + precorrin-6B in the intracellular. MNXR32099_i (EC 1.3.1.54), encoded by MetaCyc_GJCM_7274_MONOMER.
- H(+) + an oxidized hemoprotein + NADPH ⇌ a reduced hemoprotein + NADP(+) in the intracellular. MNXR20581_i (EC 1.6.2.4), encoded by MetaCyc_GJCM_4876_MONOMER.
- 2 H(+) + riboflavin + NADPH ⇌ H(+) + reduced riboflavin + NADP(+) in the intracellular. reduced-riboflavin:NADP+ oxidoreductase (EC 1.5.1.30, 1.5.1.41), encoded by MetaCyc_GJCM_7182_MONOMER or MetaCyc_GJCM_2381_MONOMER.
- H(+) + oxalatosuccinate(3-) + NADPH ⇌ D-threo-isocitrate(3-) + NADP(+) in the intracellular. MNXR5632_i (EC 1.1.1.-, 1.1.1.42), encoded by MetaCyc_GJCM_6970_MONOMER.
- D-threo-isocitrate(3-) + NADP(+) ⇌ CO(2) + 2-oxoglutarate + NADPH in the intracellular. MNXR3069_i (EC 1.1.1.42), encoded by MetaCyc_GJCM_6970_MONOMER.
- 2 H(+) + 2-oxoglutarate + dioxygen ⇌ 3 CO(2) + H2O + ethene in the intracellular. 2-oxoglutarate:oxygen oxidoreductase (decarboxylating, ethylene-forming) (EC 1.13.12.19), no gene assigned.
- H(+) + 3-oxo monocarboxylic acid ⇌ CO(2) + methyl ketone in the intracellular. MNXR62871_i (EC 4.1.1.-), no gene assigned.
- glycine + a [glycine-cleavage complex H protein] N6-lipoyl-L-lysine ⇌ a [glycine-cleavage complex H protein] N6-aminomethyldihydrolipoyl-L-lysine + CO(2) in the intracellular. MNXR20389_i (EC 1.4.4.2), no gene assigned.
- H(+) + 1-carboxylatovinyl carboxylatophosphonate(3-) ⇌ CO(2) + 3-[hydroxy(oxido)phosphoranyl]pyruvate(2-) in the intracellular. 1-Carboxyvinyl carboxyphosphonate phosphorylmutase (decarboxylating) (EC 2.7.8.23), encoded by MetaCyc_GJCM_6995_MONOMER or MetaCyc_GJCM_7546_MONOMER or MetaCyc_GJCM_2063_MONOMER.
- H(+) + N(omega)-hydroxyarginine + CO(2) + succinate(2-) ⇌ 2-oxoglutarate + dioxygen + L-argininium(1+) in the intracellular. MNXR9564_i (EC 1.14.11.34), no gene assigned.
- 2 H(+) + a [2-oxoglutarate dehydrogenase E2 protein] N6-lipoyl-L-lysine + 2-oxoglutarate ⇌ a [2-oxoglutarate dehydrogenase E2 protein] N6-S-succinyldihydrolipoyl-L-lysine + CO(2) in the intracellular. MNXR19607_i (EC 1.2.4.2), encoded by MetaCyc_GJCM_4159_MONOMER or MetaCyc_GJCM_5395_MONOMER.
- H(+) + a [2-oxoglutarate dehydrogenase E2 protein] N6-dihydrolipoyl-L-lysine + succinyl-CoA ⇌ CoA + a [2-oxoglutarate dehydrogenase E2 protein] N6-S-succinyldihydrolipoyl-L-lysine in the intracellular. MNXR63852_i (EC 2.3.1.61), no gene assigned.
- H(+) + ferulate ⇌ 2-methoxy-4-vinylphenol + CO(2) in the intracellular. MNXR63429_i (EC 4.1.1.-), encoded by MetaCyc_GJCM_1821_MONOMER.
- 8 CoA + 8 CO(2) + octaketide ⇌ a polyketide synthase containing an [acp] domain + 8 malonyl-CoA in the intracellular. MNXR63992_i (EC 2.3.1.-), no gene assigned.
- H2O + a polyketide synthase containing an [acp] domain + 4-(3'-acetyl-5'-hydroxy-4'-oxo-1',4'-dihydronapthalen-2'-yl)-3-oxobutanoate ⇌ a (3'-hydroxy-2'-(3''-oxobutanoyl)phenyl)-3,5-dioxohexanethioate-[PKS-acp] in the intracellular. MNXR24383_i (EC 4.-.-.-), no gene assigned.
- a (1',5'-dihydroxy-3'-oxo-2'-(3''-oxobutanoyl)cyclohexyl)-3,5-dioxohexanethioate-[PKS-acp] ⇌ a (3'-hydroxy-2'-(3''-oxobutanoyl)phenyl)-3,5-dioxohexanethioate-[PKS-acp] + 2 H2O in the intracellular. MNXR24382_i (EC 4.2.1.-), no gene assigned.
- H(+) + acetyl-CoA(4-) + malonyl-CoA ⇌ CoA + CO(2) + acetoacetyl-CoA in the intracellular. MNXR62395_i (EC 2.3.1.194), encoded by MetaCyc_GJCM_730_MONOMER.
- CoA + acetoacetyl-CoA ⇌ 2 acetyl-CoA(4-) in the intracellular. MNXR61851_i (EC 2.3.1.9), encoded by MetaCyc_GJCM_7161_MONOMER or MetaCyc_GJCM_752_MONOMER or MetaCyc_GJCM_1440_MONOMER or MetaCyc_GJCM_2106_MONOMER.
- CoA + a ribosomal protein-N-acetyl-L-alanine ⇌ acetyl-CoA(4-) + a ribosomal protein-L-alanine in the intracellular. MNXR19372_i (EC 2.3.1.128), encoded by MetaCyc_GJCM_2202_MONOMER.
- 3-amino-4-hydroxybenzoate: C7H6NO3 + acetyl-CoA(4-) ⇌ 3-acetylamino-4-hydroxybenzoate: C9H8NO4 + CoA in the intracellular. RXN-13870, encoded by MetaCyc_GJCM_6827_MONOMER.
- 3-amino-4-hydroxybenzaldehyde + acetyl-CoA(4-) ⇌ 3-acetylamino-4-hydroxybenzaldehyde: C9H9NO3 + CoA in the intracellular. RXN-13871, encoded by MetaCyc_GJCM_6827_MONOMER.
- aromatic amine + acetyl-CoA(4-) ⇌ CoA + N-phenylacetamide in the intracellular. MNXR61888_i (EC 2.3.1.5), encoded by MetaCyc_GJCM_6827_MONOMER.
- CoA + N-acetoxyarylamine ⇌ an N-hydroxy-arylamine + acetyl-CoA(4-) in the intracellular. Acetyl-CoA:N-hydroxyarylamine O-acetyltransferase (EC 2.3.1.118), encoded by MetaCyc_GJCM_6827_MONOMER.
- CoA + CO(2) + an acetoacetyl-[acp] ⇌ acetyl-CoA(4-) + a malonyl-[acp] in the intracellular. MNXR19386_i (EC 2.3.1.180), encoded by MetaCyc_GJCM_6473_MONOMER or MetaCyc_GJCM_6734_MONOMER or MetaCyc_GJCM_6965_MONOMER or MetaCyc_GJCM_7081_MONOMER or MetaCyc_GJCM_7124_MONOMER or MetaCyc_GJCM_7172_MONOMER or MetaCyc_GJCM_191_MONOMER or MetaCyc_GJCM_1491_MONOMER or MetaCyc_GJCM_1494_MONOMER or MetaCyc_GJCM_5805_MONOMER.
- CoA + CO(2) + a 3-oxo-behenoyl-[acp] ⇌ icosanoyl-CoA(4-) + a malonyl-[acp] in the intracellular. MNXR24531_i (EC 2.3.1.41), encoded by MetaCyc_GJCM_6182_MONOMER or MetaCyc_GJCM_6291_MONOMER or MetaCyc_GJCM_6473_MONOMER or MetaCyc_GJCM_6734_MONOMER or MetaCyc_GJCM_6965_MONOMER or MetaCyc_GJCM_7081_MONOMER or MetaCyc_GJCM_7124_MONOMER or MetaCyc_GJCM_7172_MONOMER or MetaCyc_GJCM_191_MONOMER or MetaCyc_GJCM_1491_MONOMER or MetaCyc_GJCM_1494_MONOMER or MetaCyc_GJCM_5659_MONOMER or MetaCyc_GJCM_5805_MONOMER.
- a 3-oxo-petroslinoyl-[acp] + CO(2) + holo-[acyl-carrier protein] ⇌ a Δ4-hexadecenoyl-[acp] + a malonyl-[acp] in the intracellular. MNXR37790_i, no gene assigned.
- 2 CO(2) + an acetoacetyl-[acp] + holo-[acyl-carrier protein] ⇌ 2 a malonyl-[acp] in the intracellular. MNXR37553_i (EC 2.3.1.-), encoded by MetaCyc_GJCM_1494_MONOMER.
- a 3-oxo-cis-vaccenoyl-[acp] + CO(2) + holo-[acyl-carrier protein] ⇌ a palmitoleoyl-[acp] + a malonyl-[acp] in the intracellular. MNXR36778_i (EC 2.3.1.179), encoded by MetaCyc_GJCM_137_MONOMER or MetaCyc_GJCM_1493_MONOMER.
- H2O + a palmitoleoyl-[acp] ⇌ H(+) + holo-[acyl-carrier protein] + palmitoleate in the intracellular. MNXR37888_i (EC 3.1.2.14), no gene assigned.
- an octanoyl-[acp] + lipoylprotein ⇌ a [lipoyl-carrier protein] N6-octanoyl-L-lysine + holo-[acyl-carrier protein] in the intracellular. MNXR63989_i (EC 2.3.1.181), no gene assigned.
- a [glycine-cleavage complex H protein] N6-octanoyl-L-lysine + lipoylprotein ⇌ a [lipoyl-carrier protein] N6-octanoyl-L-lysine + glycine cleavage system lipoyl carrier in the intracellular. MNXR62756_i (EC 2.3.1.-), no gene assigned.
- ATP + octanoate + lipoylprotein ⇌ diphosphate(3-) + AMP + a [lipoyl-carrier protein] N6-octanoyl-L-lysine in the intracellular. MNXR63877_i, no gene assigned.
- 2 5'-deoxyadenosine + 2 L-methionine zwitterion + a [lipoyl-carrier protein] N6-lipoyl-L-lysine ⇌ 2 S-adenosyl-L-methionine + a [lipoyl-carrier protein] N6-octanoyl-L-lysine + 2 hydrogen sulfide in the intracellular. MNXR63990_i (EC 2.8.1.8), encoded by MetaCyc_GJCM_1311_MONOMER.
- trans-aconitate(3-) + S-adenosyl-L-methionine ⇌ S-adenosyl-L-homocysteine + (2E)-3-(methoxycarbonyl)pent-2-enedioate(2-) in the intracellular. S-adenosyl-L-methionine:(E)-prop-1-ene-1,2,3-tricarboxylate 2'-O-methyltransferase (EC 2.1.1.144), encoded by MetaCyc_GJCM_2148_MONOMER.
- H(+) + S-adenosyl-L-homocysteine + a phospholipid cyclopropane fatty acid ⇌ a phospholipid olefinic fatty acid + S-adenosyl-L-methionine in the intracellular. S-Adenosyl-L-methionine:unsaturated-phospholipid methyltransferase (cyclizing) (EC 2.1.1.79), encoded by MetaCyc_GJCM_2115_MONOMER.
- S-adenosyl-L-homocysteine + a protein c-terminal s-farnesyl-l-cysteine methyl ester ⇌ S-adenosyl-L-methionine + a protein c-terminal S-farnesyl-L-cysteine in the intracellular. MNXR19339_i (EC 2.1.1.100), encoded by MetaCyc_GJCM_6826_MONOMER.
- a peptide + a protein c-terminal S-farnesyl-L-cysteine ⇌ a protein S-farnesyl-L-cysteine in the intracellular. MNXR62447_i (EC 3.4.24.84), encoded by MetaCyc_GJCM_1257_MONOMER.
- S-adenosyl-L-homocysteine + a protein containing methylthiolated aspartate ⇌ S-adenosyl-L-methionine + protein polypeptide chain in the intracellular. MNXR63937_i, encoded by MetaCyc_GJCM_4569_MONOMER.
- protein polypeptide chain ⇌ a peptide in the intracellular. MNXR61742_i (EC 3.4.11.15, 3.4.11.20, 3.4.11.21, 3.4.11.3, 3.4.11.6, 3.4.18.1, 3.4.21.-, 3.4.21.1, 3.4.21.10, 3.4.21.100, 3.4.21.102, 3.4.21.103, 3.4.21.106, 3.4.21.107, 3.4.21.108, 3.4.21.109, 3.4.21.112, 3.4.21.117, 3.4.21.118, 3.4.21.12, 3.4.21.19, 3.4.21.2, 3.4.21.20, 3.4.21.25, 3.4.21.26, 3.4.21.3, 3.4.21.34, 3.4.21.35, 3.4.21.36, 3.4.21.37, 3.4.21.39, 3.4.21.4, 3.4.21.48, 3.4.21.49, 3.4.21.50, 3.4.21.53, 3.4.21.57, 3.4.21.59, 3.4.21.61, 3.4.21.62, 3.4.21.63, 3.4.21.64, 3.4.21.65, 3.4.21.66, 3.4.21.67, 3.4.21.70, 3.4.21.71, 3.4.21.76, 3.4.21.78, 3.4.21.79, 3.4.21.80, 3.4.21.81, 3.4.21.82, 3.4.21.90, 3.4.21.91, 3.4.21.92, 3.4.21.93, 3.4.21.94, 3.4.21.96, 3.4.21.97, 3.4.21.99, 3.4.22.1, 3.4.22.10, 3.4.22.15, 3.4.22.16, 3.4.22.2, 3.4.22.25, 3.4.22.27, 3.4.22.3, 3.4.22.30, 3.4.22.31, 3.4.22.32, 3.4.22.33, 3.4.22.34, 3.4.22.35, 3.4.22.37, 3.4.22.38, 3.4.22.39, 3.4.22.41, 3.4.22.42, 3.4.22.43, 3.4.22.44, 3.4.22.46, 3.4.22.47, 3.4.22.48, 3.4.22.50, 3.4.22.51, 3.4.22.52, 3.4.22.6, 3.4.22.67, 3.4.22.7, 3.4.22.8, 3.4.23.1, 3.4.23.12, 3.4.23.16, 3.4.23.18, 3.4.23.19, 3.4.23.2, 3.4.23.20, 3.4.23.21, 3.4.23.22, 3.4.23.23, 3.4.23.24, 3.4.23.25, 3.4.23.26, 3.4.23.28, 3.4.23.29, 3.4.23.3, 3.4.23.30, 3.4.23.31, 3.4.23.32, 3.4.23.34, 3.4.23.40, 3.4.23.41, 3.4.23.42, 3.4.23.44, 3.4.23.47, 3.4.23.49, 3.4.23.5, 3.4.24.1, 3.4.24.11, 3.4.24.12, 3.4.24.15, 3.4.24.17, 3.4.24.18, 3.4.24.20, 3.4.24.21, 3.4.24.22, 3.4.24.23, 3.4.24.24, 3.4.24.25, 3.4.24.26, 3.4.24.27, 3.4.24.28, 3.4.24.29, 3.4.24.30, 3.4.24.31, 3.4.24.33, 3.4.24.34, 3.4.24.35, 3.4.24.36, 3.4.24.37, 3.4.24.38, 3.4.24.39, 3.4.24.40, 3.4.24.41, 3.4.24.42, 3.4.24.43, 3.4.24.44, 3.4.24.45, 3.4.24.46, 3.4.24.47, 3.4.24.48, 3.4.24.49, 3.4.24.50, 3.4.24.51, 3.4.24.52, 3.4.24.53, 3.4.24.54, 3.4.24.6, 3.4.24.60, 3.4.24.61, 3.4.24.62, 3.4.24.63, 3.4.24.65, 3.4.24.66, 3.4.24.67, 3.4.24.69, 3.4.24.72, 3.4.24.73, 3.4.24.74, 3.4.24.78, 3.4.24.81, 3.4.24.83, 3.4.24.85, 3.4.25.1, 5.3.4.1), encoded by MetaCyc_GJCM_1595_MONOMER or MetaCyc_GJCM_5212_MONOMER or MetaCyc_GJCM_6163_MONOMER or MetaCyc_GJCM_1157_MONOMER or MetaCyc_GJCM_1292_MONOMER or MetaCyc_GJCM_2865_MONOMER or MetaCyc_GJCM_4039_MONOMER or MetaCyc_GJCM_4653_MONOMER or MetaCyc_GJCM_4654_MONOMER or MetaCyc_GJCM_4638_MONOMER or MetaCyc_GJCM_929_MONOMER or MetaCyc_GJCM_1617_MONOMER or MetaCyc_GJCM_2184_MONOMER or MetaCyc_GJCM_2570_MONOMER or MetaCyc_GJCM_3023_MONOMER or MetaCyc_GJCM_4164_MONOMER or MetaCyc_GJCM_4538_MONOMER or MetaCyc_GJCM_4546_MONOMER or MetaCyc_GJCM_5241_MONOMER.
- H2O + a peptide ⇌ an L-amino acid + a peptide in the intracellular. MNXR61739_i (EC 3.4.11.1, 3.4.11.14, 3.4.11.16, 3.4.11.9, 3.4.16.5, 3.4.17.1, 3.4.17.18, 3.4.17.19), encoded by MetaCyc_GJCM_3032_MONOMER or MetaCyc_GJCM_1298_MONOMER or MetaCyc_GJCM_1762_MONOMER or MetaCyc_GJCM_1764_MONOMER.
- L-proline + an L-amino acid ⇌ a dipeptide with proline at carboxy terminal + H2O in the intracellular. MNXR36926_i (EC 3.4.13.9), encoded by MetaCyc_GJCM_5930_MONOMER or MetaCyc_GJCM_5136_MONOMER.
- 5-L-glutamyl amino acid + a peptide ⇌ a (5-L-glutamyl)-L-peptide + an L-amino acid in the intracellular. MNXR61958_i (EC 2.3.2.2), encoded by MetaCyc_GJCM_4875_MONOMER or MetaCyc_GJCM_4886_MONOMER.
- dipeptide ⇌ 2 an L-amino acid in the intracellular. MNXR61750_i (EC 3.4.13.19), encoded by MetaCyc_GJCM_2076_MONOMER.
- H2O + protein polypeptide chain ⇌ an L-amino acid + a peptide in the intracellular. MNXR61741_i (EC 3.4.11.-, 3.4.11.13, 3.4.11.22, 3.4.11.23), encoded by MetaCyc_GJCM_1762_MONOMER or MetaCyc_GJCM_1764_MONOMER.
- L-ornithinium(1+) + a 2-oxocarboxylate ⇌ L-glutamic 5-semialdehyde zwitterion + an L-amino acid in the intracellular. L-Ornithine:2-oxo-acid aminotransferase (EC 2.6.1.13), encoded by MetaCyc_GJCM_3785_MONOMER.
- H2O + oligopeptide ⇌ a peptide + dipeptide in the intracellular. MNXR61756_i (EC 3.4.14.2, 3.4.14.4, 3.4.15.1, 3.4.15.4, 3.4.15.5), encoded by MetaCyc_GJCM_4988_MONOMER.
- dipeptide ⇌ a small peptide in the intracellular. MNXR49443_i, encoded by MetaCyc_GJCM_7504_MONOMER or MetaCyc_GJCM_687_MONOMER.
- dipeptide ⇌ a peptide in the intracellular. MNXR61752_i (EC 3.4.14.1), encoded by MetaCyc_GJCM_7504_MONOMER or MetaCyc_GJCM_687_MONOMER.
- H2O + a protein with N-terminal D-amino acid ⇌ a peptide + a D-amino acid in the intracellular. MNXR61745_i (EC 3.4.11.19), encoded by MetaCyc_GJCM_6460_MONOMER or MetaCyc_GJCM_4906_MONOMER.
- H2O + dioxygen + a D-amino acid ⇌ NH4(+) + hydrogen peroxide + a 2-oxocarboxylate in the intracellular. D-Amino-acid:oxygen oxidoreductase (deaminating) (EC 1.4.3.2, 1.4.3.3), encoded by MetaCyc_GJCM_6142_MONOMER or MetaCyc_GJCM_2919_MONOMER or MetaCyc_GJCM_4191_MONOMER.
- 4 H(+) + H2O + 4 porphobilinogen(1-) ⇌ 4 H(+) + 4 NH4(+) + hydroxymethylbilane in the intracellular. MNXR37222_i (EC 2.5.1.61), encoded by MetaCyc_GJCM_7201_MONOMER or MetaCyc_GJCM_3454_MONOMER.
- H2O + uroporphyrinogen III(8-) ⇌ hydroxymethylbilane in the intracellular. MNXR32575_i (EC 4.2.1.75), encoded by MetaCyc_GJCM_6732_MONOMER or MetaCyc_GJCM_3455_MONOMER.
- H2O + [tRNAArg2]-adenosine34 ⇌ NH4(+) + [tRNAArg2]-inosine34 in the intracellular. MNXR24109_i (EC 3.5.4.-), encoded by MetaCyc_GJCM_2982_MONOMER.
- H2O + dioxygen + 5-MeOT ⇌ NH4(+) + hydrogen peroxide + 5-methoxyindoleacetaldehyde in the intracellular. MNXR62280_i (EC 1.4.3.4), encoded by MetaCyc_GJCM_6756_MONOMER.
- 7 H(+) + nitrite + 6 a reduced c-type cytochrome ⇌ NH4(+) + 2 H2O + 6 ferricytochrome c in the intracellular. MNXR61471_i (EC 1.7.2.2), encoded by MetaCyc_GJCM_6730_MONOMER.
- H2O + 2 ferricytochrome c + dinitrogen ⇌ 2 H(+) + 2 a reduced c-type cytochrome + dinitrogen oxide in the intracellular. MNXR62554_i (EC 1.7.2.4), no gene assigned.
- H2O + 2 ferricytochrome c + dinitrogen oxide ⇌ 2 H(+) + 2 a reduced c-type cytochrome + 2 nitric oxide in the intracellular. MNXR62050_i (EC 1.7.2.5), no gene assigned.
- H2O + nitric oxide + ferricytochrome c ⇌ 2 H(+) + nitrite + a reduced c-type cytochrome in the intracellular. MNXR62051_i (EC 1.7.2.1), encoded by MetaCyc_GJCM_6730_MONOMER.
- 3 H(+) + a reduced c-type cytochrome + nitric oxide ⇌ ferricytochrome c + hydroxylamine in the intracellular. MNXR63083_i (EC 1.7.2.-), no gene assigned.
- H2O + 2 ferricytochrome c + hydroxylamine ⇌ 5 H(+) + nitrite + 2 a reduced c-type cytochrome in the intracellular. MNXR61976_i (EC 1.7.2.-), no gene assigned.
- a reduced c-type cytochrome + an oxidized cytochrome c554 ⇌ a reduced cytochrome c554 + ferricytochrome c in the intracellular. MNXR63084_i, no gene assigned.
- 2 H2O + 4 ferricytochrome c ⇌ 4 a reduced c-type cytochrome + dioxygen in the intracellular. MNXR61914_i (EC 1.9.3.1), encoded by MetaCyc_GJCM_6361_MONOMER or MetaCyc_GJCM_6362_MONOMER or MetaCyc_GJCM_232_MONOMER or MetaCyc_GJCM_1271_MONOMER or MetaCyc_GJCM_1274_MONOMER or MetaCyc_GJCM_1276_MONOMER.
- 2 Fe(2+) + 2 dioxygen ⇌ 2 Fe(3+) + 2 superoxide in the intracellular. MNXR22215_i, no gene assigned.
- 2 H(+) + 2 superoxide ⇌ hydrogen peroxide + dioxygen in the intracellular. superoxide:superoxide oxidoreductase (EC 1.15.1.1), encoded by MetaCyc_GJCM_6479_MONOMER or MetaCyc_GJCM_4142_MONOMER.
- 2 H2O + linoleate + an oxidized electron acceptor ⇌ AH2 + oleate + dioxygen in the intracellular. MNXR58323_i (EC 1.14.19.-, 1.14.19.6), encoded by MetaCyc_GJCM_184_MONOMER or MetaCyc_GJCM_2146_MONOMER or MetaCyc_GJCM_4861_MONOMER.
- H(+) + AH2 + N-methylmyosmine ⇌ (S)-nicotine + an oxidized electron acceptor in the intracellular. MNXR62777_i (EC 1.3.99.-), no gene assigned.
- H2O + an oxidized electron acceptor + 4-oxo-4-(pyridin-3-yl)butanoate ⇌ AH2 + 4-(6-hydroxypyridin-3-yl)-4-oxobutanoate in the intracellular. MNXR62780_i, no gene assigned.
- AH2 + (S)-DNPA ⇌ 5-Deoxodihydrokalafungin + an oxidized electron acceptor in the intracellular. MNXR63994_i, no gene assigned.
- AH2 + 3-(cyclohexa-1,3-dien-1-yl)-2-oxopropanoate ⇌ an oxidized electron acceptor + 3-[(1S)-cyclohex-3-en-1-yl)]-2-oxopropanoate in the intracellular. MNXR62455_i, no gene assigned.
- AH2 + prephenate ⇌ dehydroprephenate + an oxidized electron acceptor in the intracellular. MNXR62454_i, no gene assigned.
- H(+) + dehydroprephenate ⇌ CO(2) + H2O + 3-(cyclohexa-1,3-dien-1-yl)-2-oxopropanoate in the intracellular. MNXR21674_i, no gene assigned.
- H(+) + pyruvate + a [pyruvate dehydrogenase E2 protein] N6-lipoyl-L-lysine ⇌ CO(2) + a [pyruvate dehydrogenase E2 protein] N6-S-acetyldihydrolipoyl-L-lysine in the intracellular. MNXR24112_i (EC 1.2.4.1), encoded by MetaCyc_GJCM_6211_MONOMER or MetaCyc_GJCM_7349_MONOMER or MetaCyc_GJCM_7350_MONOMER or MetaCyc_GJCM_100_MONOMER or MetaCyc_GJCM_1480_MONOMER or MetaCyc_GJCM_3068_MONOMER or MetaCyc_GJCM_3069_MONOMER or MetaCyc_GJCM_4465_MONOMER or MetaCyc_GJCM_4466_MONOMER.
- Thiamine diphosphate + a [pyruvate dehydrogenase E2 protein] N6-S-acetyldihydrolipoyl-L-lysine ⇌ a [pyruvate dehydrogenase E2 protein] N6-lipoyl-L-lysine + 2-Hydroxyethyl-ThPP in the intracellular. MNXR62612_i, encoded by MetaCyc_GJCM_6211_MONOMER or MetaCyc_GJCM_7349_MONOMER or MetaCyc_GJCM_7350_MONOMER or MetaCyc_GJCM_100_MONOMER or MetaCyc_GJCM_1480_MONOMER or MetaCyc_GJCM_3068_MONOMER or MetaCyc_GJCM_3069_MONOMER or MetaCyc_GJCM_4465_MONOMER or MetaCyc_GJCM_4466_MONOMER.
- pyruvate + 2-Hydroxyethyl-ThPP ⇌ H(+) + 2-acetyllactate + Thiamine diphosphate in the intracellular. 2-Acetolactate pyruvate-lyase (carboxylating) (EC 2.2.1.6), encoded by SCAT_0190 or SCAT_4337 or SCAT_4338.
- H(+) + AMP + Thiamine diphosphate ⇌ ATP + thiamine(1+) in the intracellular. MNXR57101_i (EC 2.7.6.2), no gene assigned.
- H2O + thiamine(1+) monophosphate(2-) ⇌ thiamine(1+) + phosphate in the intracellular. MNXR5047_i (EC 3.1.3.2), encoded by MetaCyc_GJCM_1338_MONOMER or MetaCyc_GJCM_1502_MONOMER.
- CO(2) + crotonoyl-CoA(4-) + a reduced electron-transfer flavoprotein ⇌ an oxidized electron-transfer flavoprotein + glutaryl-CoA(5-) in the intracellular. MNXR20414_i (EC 1.3.8.6), encoded by MetaCyc_GJCM_939_MONOMER.
- an oxidized electron-transfer flavoprotein + glutaryl-CoA(5-) ⇌ a reduced electron-transfer flavoprotein + trans-glutaconyl-CoA in the intracellular. MNXR20413_i (EC 1.3.8.-), encoded by MetaCyc_GJCM_939_MONOMER.
- an oxidized electron-transfer flavoprotein + isovaleryl-CoA ⇌ a reduced electron-transfer flavoprotein + 3-methylcrotonyl-CoA in the intracellular. MNXR63858_i (EC 1.3.8.4), no gene assigned.
- crotonoyl-CoA(4-) + a reduced electron-transfer flavoprotein ⇌ an oxidized electron-transfer flavoprotein + butanoyl-CoA in the intracellular. MNXR20180_i (EC 1.3.8.1), no gene assigned.
- an oxidized electron-transfer flavoprotein + 2-methylbutanoyl-CoA ⇌ a reduced electron-transfer flavoprotein + 2-methylbut-2-enoyl-CoA in the intracellular. MNXR36760_i (EC 1.3.8.5), no gene assigned.
- an oxidized electron-transfer flavoprotein + decanoyl-CoA ⇌ a reduced electron-transfer flavoprotein + trans-dec-2-enoyl-CoA in the intracellular. MNXR63112_i (EC 1.3.8.7), encoded by MetaCyc_GJCM_6179_MONOMER or MetaCyc_GJCM_7122_MONOMER or MetaCyc_GJCM_324_MONOMER or MetaCyc_GJCM_761_MONOMER or MetaCyc_GJCM_896_MONOMER or MetaCyc_GJCM_913_MONOMER or MetaCyc_GJCM_1865_MONOMER or MetaCyc_GJCM_2074_MONOMER or MetaCyc_GJCM_2373_MONOMER or MetaCyc_GJCM_2386_MONOMER or MetaCyc_GJCM_2390_MONOMER or MetaCyc_GJCM_2391_MONOMER or MetaCyc_GJCM_3055_MONOMER or MetaCyc_GJCM_3094_MONOMER or MetaCyc_GJCM_4306_MONOMER or MetaCyc_GJCM_4894_MONOMER or MetaCyc_GJCM_4958_MONOMER or MetaCyc_GJCM_5141_MONOMER or MetaCyc_GJCM_5316_MONOMER or MetaCyc_GJCM_5317_MONOMER or MetaCyc_GJCM_5437_MONOMER or MetaCyc_GJCM_5666_MONOMER or MetaCyc_GJCM_5667_MONOMER.
- an oxidized electron-transfer flavoprotein + a medium-chain 2,3,4-saturated fatty acyl CoA ⇌ a reduced electron-transfer flavoprotein + a medium-chain trans-2,3-dehydroacyl-CoA in the intracellular. MNXR62459_i (EC 1.3.8.7), encoded by MetaCyc_GJCM_6179_MONOMER or MetaCyc_GJCM_7122_MONOMER or MetaCyc_GJCM_324_MONOMER or MetaCyc_GJCM_761_MONOMER or MetaCyc_GJCM_896_MONOMER or MetaCyc_GJCM_913_MONOMER or MetaCyc_GJCM_1865_MONOMER or MetaCyc_GJCM_2074_MONOMER or MetaCyc_GJCM_2373_MONOMER or MetaCyc_GJCM_2386_MONOMER or MetaCyc_GJCM_2390_MONOMER or MetaCyc_GJCM_2391_MONOMER or MetaCyc_GJCM_3055_MONOMER or MetaCyc_GJCM_3094_MONOMER or MetaCyc_GJCM_4306_MONOMER or MetaCyc_GJCM_4894_MONOMER or MetaCyc_GJCM_4958_MONOMER or MetaCyc_GJCM_5141_MONOMER or MetaCyc_GJCM_5316_MONOMER or MetaCyc_GJCM_5317_MONOMER or MetaCyc_GJCM_5437_MONOMER or MetaCyc_GJCM_5666_MONOMER or MetaCyc_GJCM_5667_MONOMER.